SRR9222249.asm1 (Gibbons-Lab/2021_microbiome_course_data): Pyrimidine catabolism
Organism: an organism or community that the file does not name
4 reactions and 3 genes.
The model file names no subsystems; reactions are grouped by the subsystem or pathway that their identifiers have in BiGG, VMH, KEGG or MetaCyc, so a group may be only a fragment of its pathway.

1. Dihydropyrimidinase (5,6-dihydrouracil) (DHPM1), EC 3.5.2.2
   5,6-dihydrouracil + H2O => N-Carbamoyl-beta-alanine + H+  (cytosol)
   Genes: k141_98_61

2. Dihydropyrimidinase (dihydrothymine) (DHPM2), EC 3.5.2.2
   5,6-Dihydrothymine + H2O => 3-Ureidoisobutyrate + H+  (cytosol)
   Genes: k141_98_61

3. Dihydrouracil dehydrogenase (NADP) (DURAD), EC 1.3.1.2
   5,6-dihydrouracil + NADP+ <=> H+ + NADPH + Uracil  (cytosol)
   Genes: k141_98_180 or (k141_74_24 and k141_98_180)

4. Dihydrothymin dehydrogenase (NADP) (DURAD2), EC 1.3.1.2
   5,6-Dihydrothymine + NADP+ <=> H+ + NADPH + Thymine  (cytosol)
   Genes: k141_98_180 or (k141_74_24 and k141_98_180)